P3_G8 (Mvgnu/glyclact): Pentose phosphate pathway
Organism: an organism or community that the file does not name
11 reactions and 10 genes.
The model file names no subsystems; reactions are grouped by the subsystem or pathway that their identifiers have in BiGG, VMH, KEGG or MetaCyc, so a group may be only a fragment of its pathway.

1. 2-dehydro-3-deoxy-phosphogluconate aldolase (EDA), EC 4.1.2.14, 4.1.2.55
   2-Dehydro-3-deoxy-D-gluconate 6-phosphate => Glyceraldehyde 3-phosphate + Pyruvate  (cytosol)

2. Transaldolase (TALA), EC 2.2.1.2
   Glyceraldehyde 3-phosphate + Sedoheptulose 7-phosphate <=> D-Erythrose 4-phosphate + D-Fructose 6-phosphate  (cytosol)
   Genes: MAJGOJGM_03991

3. Transketolase (TKT2), EC 2.2.1.1
   D-Erythrose 4-phosphate + D-Xylulose 5-phosphate <=> D-Fructose 6-phosphate + Glyceraldehyde 3-phosphate  (cytosol)
   Genes: MAJGOJGM_03990

4. Transketolase (TKT1), EC 2.2.1.1
   Alpha-D-Ribose 5-phosphate + D-Xylulose 5-phosphate <=> Glyceraldehyde 3-phosphate + Sedoheptulose 7-phosphate  (cytosol)
   Genes: MAJGOJGM_03990

5. G6PDH1, EC 1.1.1.363, 1.1.1.388
   D-Glucose 6-phosphate + NAD+ => 6-phospho-D-glucono-1,5-lactone + H+ + NADH  (cytosol)

6. Glucose 6-phosphate dehydrogenase (G6PDH2r), EC 1.1.1.363, 1.1.1.49
   D-Glucose 6-phosphate + NADP+ <=> 6-phospho-D-glucono-1,5-lactone + H+ + NADPH  (cytosol)
   Genes: MAJGOJGM_03992

7. 6-phosphogluconolactonase (PGL), EC 3.1.1.31
   6-phospho-D-glucono-1,5-lactone + H2O => 6-Phospho-D-gluconate + H+  (cytosol)
   Genes: MAJGOJGM_03994 or MAJGOJGM_05268

8. Phosphogluconate dehydrogenase (GND), EC 1.1.1.351, 1.1.1.44
   6-Phospho-D-gluconate + NADP+ => CO2 + NADPH + D-Ribulose 5-phosphate  (cytosol)
   Genes: MAJGOJGM_03820 or MAJGOJGM_04528

9. Ribulose 5-phosphate 3-epimerase (RPE), EC 5.1.3.1
   D-Ribulose 5-phosphate <=> D-Xylulose 5-phosphate  (cytosol)
   Genes: MAJGOJGM_04016

10. Phosphoketolase (xylulose-5-phosphate utilizing) (PKETX)
   Phosphate + D-Xylulose 5-phosphate => Acetyl phosphate + Glyceraldehyde 3-phosphate + H2O  (cytosol)
   Genes: MAJGOJGM_05236

11. Ribose-5-phosphate isomerase (RPI), EC 5.3.1.6
   Alpha-D-Ribose 5-phosphate <=> D-Ribulose 5-phosphate  (cytosol)
   Genes: MAJGOJGM_04661

Genes: MAJGOJGM_03992, MAJGOJGM_03820, MAJGOJGM_04528, MAJGOJGM_03994, MAJGOJGM_05268, MAJGOJGM_05236, MAJGOJGM_04016, MAJGOJGM_04661, MAJGOJGM_03991, MAJGOJGM_03990